BU (cumbof/muODE): S-methyl-5-thio-alpha-D-ribose 1-phosphate degradation III
Organism: an organism or community that the file does not name
3 reactions and 4 genes.

- MTTL + O-Acetyl-L-homoserine => H+ + L-Methionine + Acetate in the cytosol. O-acetyl-L-homoserine:methanethiol 3-amino-3-carboxypropyltransferase (EC 2.5.1.49), encoded by CP102263_1_2073 or CP102263_1_3656. KEGG R00651; MetaNetX MNXR95634.
- O-Acetyl-L-homoserine + H2S => Acetate + Homocysteine in the cytosol. O-acetyl-L-homoserine:hydrogen sulfide S-(3-amino-3-carboxypropyl)transferase (EC 2.5.1.49), encoded by CP102263_1_2073 or CP102263_1_3656. KEGG R01287; MetaNetX MNXR95631.
- O-Acetyl-L-serine + H2S2O3 + trdrd => H+ + Acetate + L-Cysteine + Sulfite + trdox in the cytosol. O3-acetyl-L-serine:thiosulfate 2-amino-2-carboxyethyltransferase (reducing, L-cysteine-forming) (EC 2.5.1.49), encoded by CP102263_1_1900 or CP102263_1_2073 or CP102263_1_3656 or CP102263_1_850. KEGG R04859; MetaNetX MNXR95636.

Genes: CP102263_1_2073, CP102263_1_3656, CP102263_1_1900, CP102263_1_850